bin9.mdl (vicru93/Community-scale-metabolic-modelling-in-AD): Terpenoid backbone biosynthesis
Organism: an organism or community that the file does not name
8 reactions and 10 genes.
The model file names no subsystems; reactions are grouped by the subsystem or pathway that their identifiers have in BiGG, VMH, KEGG or MetaCyc, so a group may be only a fragment of its pathway.

reaction | equation | compartment | EC | gene rule | PMID
rxn01501_c0: (R)-Mevalonate:NADP+ oxidoreductase (CoA acylating) | 2 NADPH + 2 H+ + HMG-CoA => 2 NADP + CoA + Mevalonic acid | cytosol | 1.1.1.34 | bin9_SPAdes_re-assembly_contigs.fa_assembly.RAST.CDS.742 and bin9_SPAdes_re-assembly_contigs.fa_assembly.RAST.CDS.742_mRNA | -
rxn01607_c0: ATP:(R)-mevalonate 5-phosphotransferase | ATP + Mevalonic acid => ADP + H+ + 5-phosphomevalonate | cytosol | 2.7.1.36 | bin9_SPAdes_re-assembly_contigs.fa_assembly.RAST.CDS.880 and bin9_SPAdes_re-assembly_contigs.fa_assembly.RAST.CDS.880_mRNA | -
rxn40324_c0: [c0] | ATP + 5-phosphomevalonate => ADP + Phosphate + CO2 + Isopentenyl phosphate | cytosol | 4.1.1.99 | bin9_SPAdes_re-assembly_contigs.fa_assembly.RAST.CDS.1857 and bin9_SPAdes_re-assembly_contigs.fa_assembly.RAST.CDS.1857_mRNA | -
rxn20839_c0: isopentenyl phosphate kinase | ATP + H+ + Isopentenyl phosphate <=> ADP + Isopentenyldiphosphate | cytosol | 2.7.4.-, 2.7.4.26 | bin9_SPAdes_re-assembly_contigs.fa_assembly.RAST.CDS.879 and bin9_SPAdes_re-assembly_contigs.fa_assembly.RAST.CDS.879_mRNA | -
rxn00830_c0: Isopentenyl-diphosphate delta3-delta2-isomerase | Isopentenyldiphosphate <=> DMAPP | cytosol | 5.3.3.2 | bin9_SPAdes_re-assembly_contigs.fa_assembly.RAST.CDS.1214 and bin9_SPAdes_re-assembly_contigs.fa_assembly.RAST.CDS.1214_mRNA | -
rxn01213_c0: Dimethylallyl-diphosphate:isopentenyl-diphosphate | Isopentenyldiphosphate + DMAPP => Geranyldiphosphate + PPi + H+ | cytosol | 2.5.1.1 | - | -
rxn01466_c0: Geranyl-diphosphate:isopentenyl-diphosphate geranyltrans-transferase | Isopentenyldiphosphate + Geranyldiphosphate => PPi + H+ + Farnesyldiphosphate | cytosol | 2.5.1.10 | - | -
rxn13477_c0: (2E,6E)-farnesyl-diphosphate:isopentenyl-diphosphate farnesyltranstransferase (adding 3 isopentenyl units) | 3 Isopentenyldiphosphate + Farnesyldiphosphate => 3 PPi + 3 H+ + all-trans-Hexaprenyl diphosphate | cytosol | 2.5.1.83 | - | -

Genes: bin9_SPAdes_re-assembly_contigs.fa_assembly.RAST.CDS.1214, bin9_SPAdes_re-assembly_contigs.fa_assembly.RAST.CDS.1214_mRNA, bin9_SPAdes_re-assembly_contigs.fa_assembly.RAST.CDS.742, bin9_SPAdes_re-assembly_contigs.fa_assembly.RAST.CDS.742_mRNA, bin9_SPAdes_re-assembly_contigs.fa_assembly.RAST.CDS.880, bin9_SPAdes_re-assembly_contigs.fa_assembly.RAST.CDS.880_mRNA, bin9_SPAdes_re-assembly_contigs.fa_assembly.RAST.CDS.1857, bin9_SPAdes_re-assembly_contigs.fa_assembly.RAST.CDS.1857_mRNA, bin9_SPAdes_re-assembly_contigs.fa_assembly.RAST.CDS.879, bin9_SPAdes_re-assembly_contigs.fa_assembly.RAST.CDS.879_mRNA